1261070.4 (emmamglass/bacterialvaginosis_interactions): Pentose phosphate pathway
Organism: Gardnerella vaginalis JCP8481B
13 reactions and 18 genes.
The model file names no subsystems; reactions are grouped by the subsystem or pathway that their identifiers have in BiGG, VMH, KEGG or MetaCyc, so a group may be only a fragment of its pathway.
The model names genes by KEGG entries, such as phau:PH4a_17015. These are probably homologs, not this organism's own genes.

1. Ribokinase (rxn33469_c), EC 2.7.1.15
   D-Ribose + ATP <-> ribose-5-phosphate + ADP + H+  (cytosol)
   Genes: phau:PH4a_17015 or mbj:KQ51_01759 or svi:Svir_18020 or gvg:HMPREF0421_20202 or gva:HMPREF0424_1334

2. 5-phosphoribose isomerase (rxn38284_c), EC 5.3.1.6
   ribose-5-phosphate <-> D-Ribulose5-phosphate  (cytosol)
   Genes: gva:HMPREF0424_0296

3. Phosphogluconate Dehydrogenase (Decarboxylating) (rxn38009_c), EC 1.1.1.351, 1.1.1.44
   6-Phospho-D-gluconate + NADP <-> CO2 + D-Ribulose5-phosphate + NADPH  (cytosol)
   Genes: snu:SPNA45_01674 or gva:HMPREF0424_0180

4. Erythrose-4-Phosphate Epimerase (rxn28146_c), EC 5.1.3.1
   D-Ribulose5-phosphate <-> D-Xylulose5-phosphate  (cytosol)
   Genes: gva:HMPREF0424_0803

5. D-Xylulose 5-Phosphate D-Glyceraldehyde-3-Phosphate-Lyase (Adding Phosphate; Acetyl-Phosphate-Forming) (rxn01187_c), EC 4.1.2.22, 4.1.2.9
   D-Xylulose5-phosphate + Phosphate -> H2O + Glyceraldehyde3-phosphate + Acetylphosphate  (cytosol)
   Genes: gvg:HMPREF0421_20576

6. Transaldolase (rxn33318_c), EC 2.2.1.2
   Sedoheptulose7-phosphate + Glyceraldehyde3-phosphate <-> D-fructose-6-phosphate + D-Erythrose4-phosphate  (cytosol)
   Genes: gvg:HMPREF0421_20790

7. D-Fructose 6-phosphate:D-glyceraldehyde-3-phosphate glycolaldehyde transferase (rxn27536_c), EC 2.2.1.1
   D-Xylulose5-phosphate + D-Erythrose4-phosphate <-> Glyceraldehyde3-phosphate + 6-O-phosphonato-beta-D-fructofuranose  (cytosol)
   Genes: gva:HMPREF0424_0902

8. Transketolase (rxn34273_c), EC 2.2.1.1
   D-Xylulose5-phosphate + alpha-D-Ribose 5-phosphate <-> Glyceraldehyde3-phosphate + Sedoheptulose7-phosphate  (cytosol)
   Genes: gva:HMPREF0424_0902

9. 5-phosphoribose pyrophosphorylase (rxn38273_c), EC 2.7.6.1
   ATP + ribose-5-phosphate <-> AMP + H+ + PRPP  (cytosol)
   Genes: gva:HMPREF0424_1015 or gva:HMPREF0424_1175

10. Deoxyribokinase (rxn01987_c), EC 2.7.1.15
   deoxyribose-5-phosphate + ADP + H+ <-> Thyminose + ATP  (cytosol)
   Genes: phau:PH4a_17015 or mbj:KQ51_01759 or svi:Svir_18020 or gvg:HMPREF0421_20202 or gva:HMPREF0424_1334

11. 6-phosphoglucose dehydrogenase (rxn38115_c), EC 1.1.1.49
   NADP + beta-D-Glucose 6-phosphate <-> 6-phospho-D-glucono-1-5-lactone + NADPH + H+  (cytosol)
   Genes: gva:HMPREF0424_0185

12. 6-Phosphogluconolactonase (rxn19018_c), EC 3.1.1.31
   H2O + 6-phospho-D-glucono-1-5-lactone <-> H+ + 6-Phospho-D-gluconate  (cytosol)
   Genes: gva:HMPREF0424_0183

13. Phosphoglucomutase (rxn34262_c), EC 5.4.2.2, 5.4.2.7
   Ribose 1-phosphate <-> alpha-D-Ribose 5-phosphate  (cytosol)
   Genes: gva:HMPREF0424_0298 or salx:SALLE_v1c03860